One subsystem of iSynCJ816-glu (hongzhonglu/AlphaGEM), a genome-scale metabolic model of an organism or community that the file does not name: 4 reactions.
The model file names no subsystems; reactions are grouped by the subsystem or pathway that their identifiers have in BiGG, VMH, KEGG or MetaCyc, so a group may be only a fragment of its pathway.

- ATP C10H12N5O13P3 + H2O → ADP C10H12N5O10P2 + H+ + Phosphate in the cytosol. ATP maintenance requirement (EC 3.6.1.5, 3.6.3.34, 3.6.3.20, 3.6.3.53, 3.6.3.8, 3.6.3.32, 3.6.4.12, 3.6.3.48, 3.6.3.40, 3.6.3.9, 3.6.3.23, 3.6.3.22, 3.6.3.54, 3.6.3.1, 3.6.1.8, 3.6.3.29, 3.6.3.17, 3.6.3.50, 3.6.3.39, 3.6.3.19, 3.6.3.4, 3.6.3.35, 3.6.3.16, 3.6.4.4, 3.6.3.37, 3.6.4.8, 3.6.3.31, 3.6.3.6, 3.6.4.5, 3.6.3.52, 3.6.3.2, 3.6.3.14, 3.6.3.51, 3.6.3.25, 3.6.3.38, 3.6.3.33, 3.6.3.43, 3.6.4.10, 3.6.4.13, 3.6.3.3, 3.6.3.10, 3.6.3.24, 3.6.3.44, 3.6.3.15, 3.6.3.5, 3.6.1.3, 3.6.1.15, 3.6.4.2, 3.6.4.3, 3.6.3.42, 3.6.3.11, 3.6.3.28, 3.6.3.30, 3.6.4.1, 3.6.4.11, 3.6.3.47, 3.6.4.6, 3.6.3.36, 3.6.3.21, 3.6.3.12, 3.6.3.18, 3.6.3.26, 3.6.3.27, 3.6.3.7, 3.6.4.9, 3.6.4.7, 3.6.3.46, 3.6.3.41, 3.6.3.49), no gene assigned.
- 0.000223 10-Formyltetrahydrofolate [cytosol] + 0.000223 5-Methyltetrahydrofolate [cytosol] + 0.000279 Acetyl-CoA [cytosol] + 0.000223 Adenosylcobalamin [cytosol] + 0.39075 L-Alanine [cytosol] + 0.000223 S-Adenosyl-L-methionine [cytosol] + 0.23195 L-Arginine [cytosol] + 0.18658 L-Asparagine [cytosol] + 0.23149 L-Aspartate [cytosol] + 53.4862 ATP C10H12N5O13P3 [cytosol] + 0.00026324 Alpha-Tocopherol [cytosol] + 1.4478e-05 Beta-Tocopherol [cytosol] + 0.004512 Calcium [cytosol] + 0.0034222 Beta-Carotene [cytosol] + 0.021191 Chlorophyll a [cytosol] + 0.000223 Chorismate [cytosol] + 0.0001675 CoA [cytosol] + 0.0030293 Co2+ [cytosol] + 0.1241 CTP C9H12N3O14P3 [cytosol] + 0.003008 Copper [cytosol] + 0.045834 L-Cysteine [cytosol] + 0.026311 DATP C10H12N5O12P3 [cytosol] + 0.024022 DCTP C9H12N3O13P3 [cytosol] + 0.020767 Digalactosyl-diacylglycerol(n-C16) [cytosol] + 0.0015338 Digalactosyl-diacylglycerol(n-C16 1) [cytosol] + 0.0003552 Digalactosyl-diacylglycerol(n-C18 0) [cytosol] + 0.00046418 Digalactosyl-diacylglycerol(n-C18 1) [cytosol] + 0.00046418 Digalactosyl-diacylglycerol(n-C18 1) [cytosol] + 0.0053017 Digalactosyl-diacylglycerol(n-C18 2) [cytosol] + 0.011532 Digalactosyl-diacylglycerol(n-C18 3) [cytosol] + 0.00015136 Digalactosyl-diacylglycerol(n-C18 3) [cytosol] + 0.00062563 Digalactosyl-diacylglycerol(n-C18 4) [cytosol] + 0.024092 DGTP C10H12N5O13P3 [cytosol] + 0.00022376 Delta-Tocopherol [cytosol] + 0.026402 DTTP C10H13N2O14P3 [cytosol] + 0.025228 Peptidoglycan [periplasm] + 0.0025182 Echinenone [cytosol] + 0.0002233 FAD [cytosol] + 0.006816 Fe2+ [cytosol] + 0.006816 Iron (Fe3+) [cytosol] + 0.0016142 Gamma-Carotene [cytosol] + 0.25602 L-Glutamine [cytosol] + 0.27871 L-Glutamate [cytosol] + 0.33982 Glycine [cytosol] + 0.21031 Glycogen C6H10O5 [cytosol] + 0.000223 Reduced glutathione [cytosol] + 1.4478e-05 Gamma-Tocopherol [cytosol] + 0.13259 GTP C10H12N5O14P3 [cytosol] + 48.7499 H2O [cytosol] + 0.000223 Heme A C49H55FeN4O6 [cytosol] + 0.000223 Heme O C49H56FeN4O5 [cytosol] + 0.085649 L-Histidine [cytosol] + 0.28889 L-Isoleucine [cytosol] + 0.1692 Potassium [cytosol] + 0.52501 L-Leucine [cytosol] + 0.025228 Lipid A Disaccharide [cytosol] + 0.1926 L-Lysine [cytosol] + 3.1267e-05 Malonyl CoA C24H33N7O19P3S [cytosol] + 0.090279 L-Methionine [cytosol] + 0.0075733 Magnesium [cytosol] + 0.030329 1,2-Diacyl-3-beta-D-galactosyl-sn-glycerol (n-C16) [cytosol] + 0.0017653 1,2-Diacyl-3-beta-D-galactosyl-sn-glycerol (n-C16 1) [cytosol] + 7.8137e-05 1,2-Diacyl-3-beta-D-galactosyl-sn-glycerol (n-C18 0) [cytosol] + 0.00072349 1,2-Diacyl-3-beta-D-galactosyl-sn-glycerol (n-C18 1) [cytosol] + 0.00072349 1,2-Diacyl-3-beta-D-galactosyl-sn-glycerol (n-C18 1) [cytosol] + 0.0096572 1,2-Diacyl-3-beta-D-galactosyl-sn-glycerol (n-C18 2) [cytosol] + 0.014397 1,2-Diacyl-3-beta-D-galactosyl-sn-glycerol (n-C18 3) [cytosol] + 7.2349e-05 1,2-Diacyl-3-beta-D-galactosyl-sn-glycerol (n-C18 3) [cytosol] + 0.00043409 1,2-Diacyl-3-beta-D-galactosyl-sn-glycerol (n-C18 4) [cytosol] + 0.0002233 5,10-Methylenetetrahydrofolate [cytosol] + 0.003029 Manganese [cytosol] + 0.0030293 Molybdate [cytosol] + 0.003787 Sodium [cytosol] + 0.0017867 NAD+ [cytosol] + 4.4667e-05 NADH [cytosol] + 0.00011167 NADP+ [cytosol] + 0.000335 NADPH [cytosol] + 0.01136 Ammonium [cytosol] + 0.0079965 Phosphatidylglycerol (dihexadecanoyl, n-C16:0) [cytosol] + 0.00013632 Phosphatidylglycerol (dihexadec-9-enoyl, n-C16:1) [cytosol] + 0.00027416 Phosphatidylglycerol (dioctadecanoyl, n-C18:0) [cytosol] + 0.00051025 Phosphatidylglycerol (dioctadec-9-enoyl, n-C18 1) [cytosol] + 0.00051025 Phosphatidylglycerol (dioctadec-11-enoyl, n-C18:1) [cytosol] + 0.0051823 Phosphatidylglycerol (dioctadec-9-12-dienoyl, n-C18 2) [cytosol] + 1e-06 Phosphatidylglycerol (dioctadec-6-9-12-trienoyl, n-C18 3) [cytosol] + 0.0012947 Phosphatidylglycerol (dioctadec-9-12-15-trienoyl, n-C18 3) [cytosol] + 1e-06 Phosphatidylglycerol (dioctadec-6-9-12-15-tetraenoyl, n-C18 4) [cytosol] + 0.18473 L-Phenylalanine [cytosol] + 0.00022333 Protoheme C34H30FeN4O4 [cytosol] + 0.0016444 Phylloquinone [cytosol] + 0.23611 L-Proline [cytosol] + 0.03327 Putrescine [cytosol] + 0.00022333 Riboflavin C17H20N4O6 [cytosol] + 0.26713 L-Serine [cytosol] + 0.003787 Sulfate [cytosol] + 0.0067443 Spermidine [cytosol] + 0.023887 Sulfoquinovosyldiacylglycerol (n-C16 0) [cytosol] + 0.0027596 Sulfoquinovosyldiacylglycerol (n-C16 1) [cytosol] + 0.00052434 Sulfoquinovosyldiacylglycerol (n-C18 0) [cytosol] + 0.0030684 Sulfoquinovosyldiacylglycerol (n-C18 1) [cytosol] + 0.0030684 Sulfoquinovosyldiacylglycerol (n-C18 1) [cytosol] + 0.0081564 Sulfoquinovosyldiacylglycerol (n-C18 2) [cytosol] + 0.00025246 Sulfoquinovosyldiacylglycerol (n-C18 3) [cytosol] + 0.00034956 Sulfoquinovosyldiacylglycerol (n-C18 3) [cytosol] + 1e-06 Sulfoquinovosyldiacylglycerol (n-C18 4) [cytosol] + 9.8267e-05 Succinyl-CoA [cytosol] + 0.00022333 5,6,7,8-Tetrahydrofolate [cytosol] + 0.25278 L-Threonine [cytosol] + 0.071297 L-Tryptophan [cytosol] + 0.13426 L-Tyrosine [cytosol] + 5.353e-05 Undecaprenyl diphosphate [cytosol] + 0.13735 UTP C9H11N2O15P3 [cytosol] + 0.31019 L-Valine [cytosol] + 0.0029056 Zeaxanthin [cytosol] + 0.003008 Zinc [cytosol] → 53.35 ADP C10H12N5O10P2 [cytosol] + 53.35 H+ [cytosol] + 53.3462 Phosphate [cytosol] + 0.63107 Diphosphate [cytosol]. Autotrophic Biomass Growth, no gene assigned.
- 0.000223 10-Formyltetrahydrofolate [cytosol] + 0.000223 5-Methyltetrahydrofolate [cytosol] + 0.000279 Acetyl-CoA [cytosol] + 0.000223 Adenosylcobalamin [cytosol] + 0.39075 L-Alanine [cytosol] + 0.000223 S-Adenosyl-L-methionine [cytosol] + 0.23195 L-Arginine [cytosol] + 0.18658 L-Asparagine [cytosol] + 0.23149 L-Aspartate [cytosol] + 38.5262 ATP C10H12N5O13P3 [cytosol] + 0.00026324 Alpha-Tocopherol [cytosol] + 1.4478e-05 Beta-Tocopherol [cytosol] + 0.004512 Calcium [cytosol] + 0.0034222 Beta-Carotene [cytosol] + 0.021191 Chlorophyll a [cytosol] + 0.000223 Chorismate [cytosol] + 0.0001675 CoA [cytosol] + 0.0030293 Co2+ [cytosol] + 0.1241 CTP C9H12N3O14P3 [cytosol] + 0.003008 Copper [cytosol] + 0.045834 L-Cysteine [cytosol] + 0.026311 DATP C10H12N5O12P3 [cytosol] + 0.024022 DCTP C9H12N3O13P3 [cytosol] + 0.020767 Digalactosyl-diacylglycerol(n-C16) [cytosol] + 0.0015338 Digalactosyl-diacylglycerol(n-C16 1) [cytosol] + 0.0003552 Digalactosyl-diacylglycerol(n-C18 0) [cytosol] + 0.00046418 Digalactosyl-diacylglycerol(n-C18 1) [cytosol] + 0.00046418 Digalactosyl-diacylglycerol(n-C18 1) [cytosol] + 0.0053017 Digalactosyl-diacylglycerol(n-C18 2) [cytosol] + 0.011532 Digalactosyl-diacylglycerol(n-C18 3) [cytosol] + 0.00015136 Digalactosyl-diacylglycerol(n-C18 3) [cytosol] + 0.00062563 Digalactosyl-diacylglycerol(n-C18 4) [cytosol] + 0.024092 DGTP C10H12N5O13P3 [cytosol] + 0.00022376 Delta-Tocopherol [cytosol] + 0.026402 DTTP C10H13N2O14P3 [cytosol] + 0.025228 Peptidoglycan [periplasm] + 0.0025182 Echinenone [cytosol] + 0.0002233 FAD [cytosol] + 0.006816 Fe2+ [cytosol] + 0.006816 Iron (Fe3+) [cytosol] + 0.0016142 Gamma-Carotene [cytosol] + 0.25602 L-Glutamine [cytosol] + 0.27871 L-Glutamate [cytosol] + 0.33982 Glycine [cytosol] + 0.000223 Reduced glutathione [cytosol] + 1.4478e-05 Gamma-Tocopherol [cytosol] + 0.13259 GTP C10H12N5O14P3 [cytosol] + 33.7899 H2O [cytosol] + 0.000223 Heme A C49H55FeN4O6 [cytosol] + 0.000223 Heme O C49H56FeN4O5 [cytosol] + 0.085649 L-Histidine [cytosol] + 0.28889 L-Isoleucine [cytosol] + 0.1692 Potassium [cytosol] + 0.52501 L-Leucine [cytosol] + 0.025228 Lipid A Disaccharide [cytosol] + 0.1926 L-Lysine [cytosol] + 3.1267e-05 Malonyl CoA C24H33N7O19P3S [cytosol] + 0.090279 L-Methionine [cytosol] + 0.0075733 Magnesium [cytosol] + 0.030329 1,2-Diacyl-3-beta-D-galactosyl-sn-glycerol (n-C16) [cytosol] + 0.0017653 1,2-Diacyl-3-beta-D-galactosyl-sn-glycerol (n-C16 1) [cytosol] + 7.8137e-05 1,2-Diacyl-3-beta-D-galactosyl-sn-glycerol (n-C18 0) [cytosol] + 0.00072349 1,2-Diacyl-3-beta-D-galactosyl-sn-glycerol (n-C18 1) [cytosol] + 0.00072349 1,2-Diacyl-3-beta-D-galactosyl-sn-glycerol (n-C18 1) [cytosol] + 0.0096572 1,2-Diacyl-3-beta-D-galactosyl-sn-glycerol (n-C18 2) [cytosol] + 0.014397 1,2-Diacyl-3-beta-D-galactosyl-sn-glycerol (n-C18 3) [cytosol] + 7.2349e-05 1,2-Diacyl-3-beta-D-galactosyl-sn-glycerol (n-C18 3) [cytosol] + 0.00043409 1,2-Diacyl-3-beta-D-galactosyl-sn-glycerol (n-C18 4) [cytosol] + 0.0002233 5,10-Methylenetetrahydrofolate [cytosol] + 0.003029 Manganese [cytosol] + 0.0030293 Molybdate [cytosol] + 0.003787 Sodium [cytosol] + 0.0017867 NAD+ [cytosol] + 4.4667e-05 NADH [cytosol] + 0.00011167 NADP+ [cytosol] + 0.000335 NADPH [cytosol] + 0.01136 Ammonium [cytosol] + 0.0079965 Phosphatidylglycerol (dihexadecanoyl, n-C16:0) [cytosol] + 0.00013632 Phosphatidylglycerol (dihexadec-9-enoyl, n-C16:1) [cytosol] + 0.00027416 Phosphatidylglycerol (dioctadecanoyl, n-C18:0) [cytosol] + 0.00051025 Phosphatidylglycerol (dioctadec-9-enoyl, n-C18 1) [cytosol] + 0.00051025 Phosphatidylglycerol (dioctadec-11-enoyl, n-C18:1) [cytosol] + 0.0051823 Phosphatidylglycerol (dioctadec-9-12-dienoyl, n-C18 2) [cytosol] + 1e-06 Phosphatidylglycerol (dioctadec-6-9-12-trienoyl, n-C18 3) [cytosol] + 0.0012947 Phosphatidylglycerol (dioctadec-9-12-15-trienoyl, n-C18 3) [cytosol] + 1e-06 Phosphatidylglycerol (dioctadec-6-9-12-15-tetraenoyl, n-C18 4) [cytosol] + 0.18473 L-Phenylalanine [cytosol] + 0.00022333 Protoheme C34H30FeN4O4 [cytosol] + 0.0016444 Phylloquinone [cytosol] + 0.23611 L-Proline [cytosol] + 0.03327 Putrescine [cytosol] + 0.00022333 Riboflavin C17H20N4O6 [cytosol] + 0.26713 L-Serine [cytosol] + 0.003787 Sulfate [cytosol] + 0.0067443 Spermidine [cytosol] + 0.023887 Sulfoquinovosyldiacylglycerol (n-C16 0) [cytosol] + 0.0027596 Sulfoquinovosyldiacylglycerol (n-C16 1) [cytosol] + 0.00052434 Sulfoquinovosyldiacylglycerol (n-C18 0) [cytosol] + 0.0030684 Sulfoquinovosyldiacylglycerol (n-C18 1) [cytosol] + 0.0030684 Sulfoquinovosyldiacylglycerol (n-C18 1) [cytosol] + 0.0081564 Sulfoquinovosyldiacylglycerol (n-C18 2) [cytosol] + 0.00025246 Sulfoquinovosyldiacylglycerol (n-C18 3) [cytosol] + 0.00034956 Sulfoquinovosyldiacylglycerol (n-C18 3) [cytosol] + 1e-06 Sulfoquinovosyldiacylglycerol (n-C18 4) [cytosol] + 9.8267e-05 Succinyl-CoA [cytosol] + 0.00022333 5,6,7,8-Tetrahydrofolate [cytosol] + 0.25278 L-Threonine [cytosol] + 0.071297 L-Tryptophan [cytosol] + 0.13426 L-Tyrosine [cytosol] + 5.353e-05 Undecaprenyl diphosphate [cytosol] + 0.13735 UTP C9H11N2O15P3 [cytosol] + 0.31019 L-Valine [cytosol] + 0.0029056 Zeaxanthin [cytosol] + 0.003008 Zinc [cytosol] → 38.39 ADP C10H12N5O10P2 [cytosol] + 38.39 H+ [cytosol] + 38.3862 Phosphate [cytosol] + 0.63107 Diphosphate [cytosol]. Mixotrophic Biomass Growth, no gene assigned.
- 0.000223 10-Formyltetrahydrofolate [cytosol] + 0.000223 5-Methyltetrahydrofolate [cytosol] + 0.000279 Acetyl-CoA [cytosol] + 0.000223 Adenosylcobalamin [cytosol] + 0.39075 L-Alanine [cytosol] + 0.000223 S-Adenosyl-L-methionine [cytosol] + 0.23195 L-Arginine [cytosol] + 0.18658 L-Asparagine [cytosol] + 0.23149 L-Aspartate [cytosol] + 39.3462 ATP C10H12N5O13P3 [cytosol] + 0.00026324 Alpha-Tocopherol [cytosol] + 1.4478e-05 Beta-Tocopherol [cytosol] + 0.004512 Calcium [cytosol] + 0.0034222 Beta-Carotene [cytosol] + 0.021191 Chlorophyll a [cytosol] + 0.000223 Chorismate [cytosol] + 0.0001675 CoA [cytosol] + 0.0030293 Co2+ [cytosol] + 0.1241 CTP C9H12N3O14P3 [cytosol] + 0.003008 Copper [cytosol] + 0.045834 L-Cysteine [cytosol] + 0.026311 DATP C10H12N5O12P3 [cytosol] + 0.024022 DCTP C9H12N3O13P3 [cytosol] + 0.020767 Digalactosyl-diacylglycerol(n-C16) [cytosol] + 0.0015338 Digalactosyl-diacylglycerol(n-C16 1) [cytosol] + 0.0003552 Digalactosyl-diacylglycerol(n-C18 0) [cytosol] + 0.00046418 Digalactosyl-diacylglycerol(n-C18 1) [cytosol] + 0.00046418 Digalactosyl-diacylglycerol(n-C18 1) [cytosol] + 0.0053017 Digalactosyl-diacylglycerol(n-C18 2) [cytosol] + 0.011532 Digalactosyl-diacylglycerol(n-C18 3) [cytosol] + 0.00015136 Digalactosyl-diacylglycerol(n-C18 3) [cytosol] + 0.00062563 Digalactosyl-diacylglycerol(n-C18 4) [cytosol] + 0.024092 DGTP C10H12N5O13P3 [cytosol] + 0.00022376 Delta-Tocopherol [cytosol] + 0.026402 DTTP C10H13N2O14P3 [cytosol] + 0.025228 Peptidoglycan [periplasm] + 0.0025182 Echinenone [cytosol] + 0.0002233 FAD [cytosol] + 0.006816 Fe2+ [cytosol] + 0.006816 Iron (Fe3+) [cytosol] + 0.0016142 Gamma-Carotene [cytosol] + 0.25602 L-Glutamine [cytosol] + 0.27871 L-Glutamate [cytosol] + 0.33982 Glycine [cytosol] + 0.000223 Reduced glutathione [cytosol] + 1.4478e-05 Gamma-Tocopherol [cytosol] + 0.13259 GTP C10H12N5O14P3 [cytosol] + 34.6099 H2O [cytosol] + 0.000223 Heme A C49H55FeN4O6 [cytosol] + 0.000223 Heme O C49H56FeN4O5 [cytosol] + 0.085649 L-Histidine [cytosol] + 0.28889 L-Isoleucine [cytosol] + 0.1692 Potassium [cytosol] + 0.52501 L-Leucine [cytosol] + 0.025228 Lipid A Disaccharide [cytosol] + 0.1926 L-Lysine [cytosol] + 3.1267e-05 Malonyl CoA C24H33N7O19P3S [cytosol] + 0.090279 L-Methionine [cytosol] + 0.0075733 Magnesium [cytosol] + 0.030329 1,2-Diacyl-3-beta-D-galactosyl-sn-glycerol (n-C16) [cytosol] + 0.0017653 1,2-Diacyl-3-beta-D-galactosyl-sn-glycerol (n-C16 1) [cytosol] + 7.8137e-05 1,2-Diacyl-3-beta-D-galactosyl-sn-glycerol (n-C18 0) [cytosol] + 0.00072349 1,2-Diacyl-3-beta-D-galactosyl-sn-glycerol (n-C18 1) [cytosol] + 0.00072349 1,2-Diacyl-3-beta-D-galactosyl-sn-glycerol (n-C18 1) [cytosol] + 0.0096572 1,2-Diacyl-3-beta-D-galactosyl-sn-glycerol (n-C18 2) [cytosol] + 0.014397 1,2-Diacyl-3-beta-D-galactosyl-sn-glycerol (n-C18 3) [cytosol] + 7.2349e-05 1,2-Diacyl-3-beta-D-galactosyl-sn-glycerol (n-C18 3) [cytosol] + 0.00043409 1,2-Diacyl-3-beta-D-galactosyl-sn-glycerol (n-C18 4) [cytosol] + 0.0002233 5,10-Methylenetetrahydrofolate [cytosol] + 0.003029 Manganese [cytosol] + 0.0030293 Molybdate [cytosol] + 0.003787 Sodium [cytosol] + 0.0017867 NAD+ [cytosol] + 4.4667e-05 NADH [cytosol] + 0.00011167 NADP+ [cytosol] + 0.000335 NADPH [cytosol] + 0.01136 Ammonium [cytosol] + 0.0079965 Phosphatidylglycerol (dihexadecanoyl, n-C16:0) [cytosol] + 0.00013632 Phosphatidylglycerol (dihexadec-9-enoyl, n-C16:1) [cytosol] + 0.00027416 Phosphatidylglycerol (dioctadecanoyl, n-C18:0) [cytosol] + 0.00051025 Phosphatidylglycerol (dioctadec-9-enoyl, n-C18 1) [cytosol] + 0.00051025 Phosphatidylglycerol (dioctadec-11-enoyl, n-C18:1) [cytosol] + 0.0051823 Phosphatidylglycerol (dioctadec-9-12-dienoyl, n-C18 2) [cytosol] + 1e-06 Phosphatidylglycerol (dioctadec-6-9-12-trienoyl, n-C18 3) [cytosol] + 0.0012947 Phosphatidylglycerol (dioctadec-9-12-15-trienoyl, n-C18 3) [cytosol] + 1e-06 Phosphatidylglycerol (dioctadec-6-9-12-15-tetraenoyl, n-C18 4) [cytosol] + 0.18473 L-Phenylalanine [cytosol] + 0.00022333 Protoheme C34H30FeN4O4 [cytosol] + 0.0016444 Phylloquinone [cytosol] + 0.23611 L-Proline [cytosol] + 0.03327 Putrescine [cytosol] + 0.00022333 Riboflavin C17H20N4O6 [cytosol] + 0.26713 L-Serine [cytosol] + 0.003787 Sulfate [cytosol] + 0.0067443 Spermidine [cytosol] + 0.023887 Sulfoquinovosyldiacylglycerol (n-C16 0) [cytosol] + 0.0027596 Sulfoquinovosyldiacylglycerol (n-C16 1) [cytosol] + 0.00052434 Sulfoquinovosyldiacylglycerol (n-C18 0) [cytosol] + 0.0030684 Sulfoquinovosyldiacylglycerol (n-C18 1) [cytosol] + 0.0030684 Sulfoquinovosyldiacylglycerol (n-C18 1) [cytosol] + 0.0081564 Sulfoquinovosyldiacylglycerol (n-C18 2) [cytosol] + 0.00025246 Sulfoquinovosyldiacylglycerol (n-C18 3) [cytosol] + 0.00034956 Sulfoquinovosyldiacylglycerol (n-C18 3) [cytosol] + 1e-06 Sulfoquinovosyldiacylglycerol (n-C18 4) [cytosol] + 9.8267e-05 Succinyl-CoA [cytosol] + 0.00022333 5,6,7,8-Tetrahydrofolate [cytosol] + 0.25278 L-Threonine [cytosol] + 0.071297 L-Tryptophan [cytosol] + 0.13426 L-Tyrosine [cytosol] + 5.353e-05 Undecaprenyl diphosphate [cytosol] + 0.13735 UTP C9H11N2O15P3 [cytosol] + 0.31019 L-Valine [cytosol] + 0.0029056 Zeaxanthin [cytosol] + 0.003008 Zinc [cytosol] → 39.21 ADP C10H12N5O10P2 [cytosol] + 39.21 H+ [cytosol] + 39.2062 Phosphate [cytosol] + 0.63107 Diphosphate [cytosol]. Heterotrophic Biomass Growth, no gene assigned.

Subsystem: Biomass and maintenance functions